# De Novo Triacylglycerol Biosynthesis TG(18:0/18:2(9Z,12Z)/20:1(11Z)) (SMP0089889, PW090909)

Organism: Rattus norvegicus
Category: Metabolic

## Reactions and transport
1. NADH + Dihydroxyacetone phosphate + Hydrogen Ion => NAD + Glycerol 3-phosphate; catalyst: Glycerol-3-phosphate dehydrogenase [NAD(+)], cytoplasmic (Gpd1l)
2. Stearoyl-CoA + Glycerol 3-phosphate => Coenzyme A + LPA(18:0/0:0); catalyst: Glycerol-3-phosphate acyltransferase 2, mitochondrial (Gpat2)
3. Transport: LPA(18:0/0:0) [Mitochondrial Outer Membrane] => LPA(18:0/0:0) [Endoplasmic Reticulum Membrane]
4. Linoleoyl-CoA + LPA(18:0/0:0) => Coenzyme A + PA(18:0/18:2(9Z,12Z)); catalyst: 1-acylglycerol-3-phosphate O-acyltransferase 1
5. Water + PA(18:0/18:2(9Z,12Z)) => DG(18:0/18:2(9Z,12Z)/0:0) + Phosphate; catalyst: Lipin 2
6. DG(18:0/18:2(9Z,12Z)/0:0) + Gondoyl-CoA => Coenzyme A + TG(18:0/18:2(9Z,12Z)/20:1(11Z))[iso6]; catalyst: Diacylglycerol O-acyltransferase (Dgat1)

## Linked pathways
Glycolysis via Dihydroxyacetone phosphate

## Proteins
Glycerol-3-phosphate dehydrogenase [NAD(+)] (Gpd1l, D3ZAP9); Glycerol-3-phosphate acyltransferase 2, mitochondrial (Gpat2, D3ZI76); 1-acylglycerol-3-phosphate O-acyltransferase 1; Lipin 2; Diacylglycerol O-acyltransferase 1 (Dgat1, Q9ERM3)

## Metabolites
Coenzyme A; DG(18:0/18:2(9Z,12Z)/0:0); Dihydroxyacetone phosphate; Glycerol 3-phosphate; Gondoyl-CoA; Hydrogen Ion; LPA(18:0/0:0); Linoleoyl-CoA; NAD; NADH; PA(18:0/18:2(9Z,12Z)); Phosphate; Stearoyl-CoA; TG(18:0/18:2(9Z,12Z)/20:1(11Z))[iso6]; Water

## Summary
A triglyceride (TG, triacylglycerol, TAG, or triacylglyceride) is an ester derived from glycerol and three fatty acids. Triglycerides are the main constituents of body fat in humans and other animals, as well as vegetable fat. They are also present in the blood to enable the bidirectional transference of adipose fat and blood glucose from the liver, and are a major component of human skin oils (Wikipedia). De novo biosynthesis of triglycerides is also known as the phosphatidic acid pathway, and it is mainly associated with the liver and adipose tissue. All membrane-localized enzymes are coloured dark green in the image. First, dihydroxyacetone phosphate (or glycerone phosphate) from glycolysis is used by the cytosolic enzyme glycerol-3-phosphate dehydrogenase [NAD(+)] to synthesize sn-glycerol 3-phosphate. Second, the mitochondrial outer membrane enzyme glycerol-3-phosphate acyltransferase esterifies an acyl-group to the sn-1 position of sn-glycerol 3-phosphate to form 1-acyl-sn-glycerol 3-phosphate (lysophosphatidic acid or LPA). The next three steps are localized to the endoplasmic reticulum membrane. The enzyme 1-acyl-sn-glycerol-3-phosphate acyltransferase converts LPA into phosphatidic acid (1,2-diacyl-sn-glycerol 3-phosphate) by esterifying an acyl-group to the sn-2 position of the glycerol backbone. Next, magnesium-dependent phosphatidate phosphatase catalyzes the conversion of phosphatidic acid into diacylglycerol. Last, the enzyme diacylglycerol O-acyltransferase synthesizes triacylglycerol from diacylglycerol and a fatty acyl-CoA.